gapfilled_cpd00220_c0 (C-CoMP-STC/GEM-mit1002): genome-scale metabolic model of an organism or community that the file does not name
File gapfilled_cpd00220_c0.xml in the GitHub repository C-CoMP-STC/GEM-mit1002.
kbase_compartment_data_c0: {'pH': 7, 'potential': 0, 'compartmentIndex': '0'}
kbase_compartment_data_e0: {'pH': 7, 'potential': 0, 'compartmentIndex': '0'}

The model has 2593 reactions, 1239 metabolites and 841 genes. Metabolites by compartment: cytosol 1177, extracellular 62.
The model file names no subsystems; reactions are grouped by the subsystem or pathway that their identifiers have in BiGG, VMH, KEGG or MetaCyc, so a group may be only a fragment of its pathway.

Subsystems (reactions, genes):
- Exchange and demand reactions: 1299, 0
- Reactions with no subsystem: 317, 235
- Purine metabolism: 79, 54
- Transport: 74, 88
- Pyrimidine metabolism: 72, 32
- Fatty acid biosynthesis: 35, 18
- Arginine and proline metabolism: 29, 31
- Alanine, aspartate and glutamate metabolism: 26, 28
- Glycine, serine and threonine metabolism: 25, 33
- Valine, leucine and isoleucine degradation: 23, 19
- Glycolysis / Gluconeogenesis: 23, 27
- Pentose phosphate pathway: 21, 14
- Phenylalanine, tyrosine and tryptophan biosynthesis: 20, 17
- Porphyrin and chlorophyll metabolism: 19, 18
- Histidine metabolism: 18, 14
- Folate biosynthesis: 17, 18
- Cysteine and methionine metabolism: 17, 20
- Pantothenate and CoA biosynthesis: 15, 12
- Pentose and glucuronate interconversions: 15, 9
- Fatty acid elongation: 15, 11
- Valine, leucine and isoleucine biosynthesis: 15, 10
- Galactose metabolism: 15, 6
- Fructose and mannose metabolism: 14, 5
- Glyoxylate and dicarboxylate metabolism: 14, 15
- Lipopolysaccharide biosynthesis: 13, 13
- Pyruvate metabolism: 13, 16
- Citrate cycle (TCA cycle): 12, 12
- Nicotinate and nicotinamide metabolism: 12, 15
- Fatty Acid Degradation: 12, 17
- Lysine biosynthesis: 12, 10
- Phenylalanine metabolism: 11, 16
- Propanoate metabolism: 11, 14
- Ubiquinone and other terpenoid-quinone biosynthesis: 11, 12
- Amino sugar and nucleotide sugar metabolism: 11, 9
- Riboflavin metabolism: 10, 6
- Lysine degradation: 10, 2
- biotin biosynthesis I: 10, 7
- Starch and sucrose metabolism: 9, 7
- One carbon pool by folate: 9, 9
- Terpenoid backbone biosynthesis: 9, 9
- Butanoate metabolism: 9, 7
- Vitamin B6 metabolism: 8, 8
- Benzoate degradation: 8, 6
- Peptidoglycan biosynthesis: 7, 6
- Methane metabolism: 7, 5
- Thiamine metabolism: 7, 4
- Biotin metabolism: 7, 5
- Glutathione metabolism: 6, 17
- Streptomycin biosynthesis: 6, 7
- Nitrogen metabolism: 6, 5
- molybdenum cofactor biosynthesis: 6, 5
- beta-Alanine metabolism: 5, 4
- Tryptophan metabolism: 5, 3
- Glycerophospholipid metabolism: 5, 3
- Glycerolipid metabolism: 5, 8
- Tyrosine metabolism: 4, 2
- Carbon fixation in photosynthetic organisms: 4, 3
- Inositol phosphate metabolism: 3, 1
- D-Alanine metabolism: 3, 3
- superpathway of chorismate metabolism: 3, 5
- Sulfur metabolism: 3, 7
- Synthesis and degradation of ketone bodies: 3, 4
- Naphthalene degradation: 3, 0
- 2-methylcitrate cycle II: 3, 0
- glycerol-3-phosphate to cytochrome bo oxidase electron transfer: 2, 1
- Taurine and hypotaurine metabolism: 2, 2
- Aminobenzoate degradation: 2, 4
- Carbon fixation pathways in prokaryotes: 2, 3
- Geraniol degradation: 2, 2
- D-Glutamine and D-glutamate metabolism: 2, 2
- adenosylcobalamin biosynthesis II (aerobic): 2, 2
- aerobic respiration I (cytochrome c): 2, 8
- long-chain fatty acid activation: 2, 7
- thiazole biosynthesis II (aerobic bacteria): 2, 2
- bis(guanylyl molybdenum cofactor) biosynthesis: 2, 1
- L-histidine degradation II: 2, 0
- catechol degradation to beta-ketoadipate: 2, 0
- Biosynthesis of siderophore group nonribosomal peptides: 1, 2
- superpathway of (Kdo)2-lipid A biosynthesis: 1, 1
- (aminomethyl)phosphonate degradation: 1, 1
- 2-deoxy-D-glucose 6-phosphate degradation: 1, 2
- sporopollenin precursors biosynthesis: 1, 1
- Cyanoamino acid metabolism: 1, 4
- L-lysine biosynthesis I: 1, 1
- glycerol degradation I: 1, 1
- superpathway of phospholipid biosynthesis I (bacteria): 1, 1
- 1,3-propanediol biosynthesis (engineered): 1, 1
- superoxide radicals degradation: 1, 2
- Aminoacyl-tRNA biosynthesis: 1, 1
- rubber biosynthesis: 1, 1
- glycerol degradation V: 1, 1
- formaldehyde oxidation II (glutathione-dependent): 1, 1
- heterolactic fermentation: 1, 1
- ATP biosynthesis: 1, 9
- superpathway of methylglyoxal degradation: 1, 3
- Biosynthesis of unsaturated fatty acids: 1, 1
- ophiobolin F biosynthesis: 1, 1
- enterobacterial common antigen biosynthesis: 1, 1
- phenylmercury acetate degradation: 1, 1
- L-valine degradation I: 1, 1
- Styrene degradation: 1, 1
- superpathway of histidine, purine, and pyrimidine biosynthesis: 1, 1
- 9-decynoate biosynthesis: 1, 1
- sedoheptulose bisphosphate bypass: 1, 1
- pentose phosphate pathway (oxidative branch) I: 1, 1
- beta-alanine biosynthesis II: 1, 1
- superpathway of fucose and rhamnose degradation: 1, 1
- thiamine diphosphate biosynthesis I (E. coli): 1, 1
- cytidylyl molybdenum cofactor biosynthesis: 1, 1
- prenylated FMNH2 biosynthesis: 1, 1
- biotin biosynthesis II: 1, 1
- thiazole biosynthesis I (facultative anaerobic bacteria): 1, 1
- guanylyl molybdenum cofactor biosynthesis: 1, 1
- pyruvate fermentation to acetate and lactate I: 1, 3
- methylerythritol phosphate pathway I: 1, 1
- lipoate biosynthesis and incorporation III (Bacillus): 1, 1
- glycogen degradation I: 1, 1
- L-lysine degradation VII: 1, 0
- Tropane, piperidine and pyridine alkaloid biosynthesis: 1, 0
- Toluene degradation: 1, 0
- pyrimidine deoxyribonucleosides degradation: 1, 0
- superpathway of L-arginine, putrescine, and 4-aminobutanoate degradation: 1, 0
- alginate degradation: 1, 0
- pyruvate fermentation to propanoate I: 1, 0
- superpathway of pentose and pentitol degradation: 1, 0
- mixed acid fermentation: 1, 0

Biomass reaction GramNegativeBiomass: 0.031 DNA + 0.563 Protein + 0.21 mRNA + 0.00280458 CoA + 0.00280458 ACP + 0.00280458 NAD + 0.00280458 NADP + 0.00280458 K+ + 0.00280458 Mg + 0.00280458 fe3 + 0.00280458 Ca2+ + 0.00280458 Cl- + 0.00280458 Co2+ + 0.00280458 Cu2+ + 0.00280458 FAD + 0.00280458 Fe2+ + 0.00280458 Mn2+ + 0.00280458 Sulfate + 0.00280458 Zn2+ + 0.00280458 Pyridoxal phosphate + 0.00280458 Riboflavin + 0.00280458 S-Adenosyl-L-methionine + 0.00280458 10-Formyltetrahydrofolate + 0.00280458 Tetrahydrofolate + 0.00280458 5-Methyltetrahydrofolate + 0.00280458 GSH + 0.00280458 Heme + 0.00280458 Siroheme + 0.00280458 Spermidine + 0.00280458 Putrescine + 0.00280458 TPP + 0.00280458 Ubiquinone-8 + 0.00280458 2-Demethylmenaquinone 8 + 0.00280458 Menaquinone 8 + 0.00280458 Calomide + 0.00280458 BIOT + 0.00280458 UDP-N-acetylglucosamine + 0.00280458 FMN + 0.0311018 Stearoylcardiolipin (B. subtilis) + 0.0311018 Phosphatidylglycerol dioctadecanoyl + 0.0311018 phosphatidylethanolamine dioctadecanoyl + 0.0250024 core oligosaccharide lipid A + 0.0250024 Bactoprenyl diphosphate + 0.0250024 Peptidoglycan polymer (n subunits) + 40 ATP + 40 H2O => 0.00280458 apo-ACP + 39.9972 Phosphate + 0.00280458 Dimethylbenzimidazole + 0.00280458 Cobinamide + 0.0250024 Peptidoglycan polymer (n-1 subunits) + 40 ADP + 40 H+ + Biomass